One subsystem of The Consensus Genome-Scale Metabolic Model of Yeast (hongzhonglu/digital_cell_course), a genome-scale metabolic model of Saccharomyces cerevisiae S288C: 27 reactions and 22 genes.

reaction | equation | compartment | EC | gene rule | PMID
aspartate kinase | ATP + L-aspartate => 4-phospho-L-aspartate + ADP | cytoplasm | 2.7.2.4 | HOM3 [YER052C] | 9315655
aspartate-semialdehyde dehydrogenase | 4-phospho-L-aspartate + H+ + NADPH => L-aspartate 4-semialdehyde + NADP(+) + phosphate | cytoplasm | 1.2.1.11 | HOM2 [YDR158W] | 2570346
homoserine dehydrogenase (NADH) | H+ + L-aspartate 4-semialdehyde + NADH => L-homoserine + NAD | cytoplasm | 1.1.1.3 | HOM6 [YJR139C] | 8500624, 11341914
homoserine kinase | ATP + L-homoserine => ADP + H+ + O-phospho-L-homoserine | cytoplasm | 2.7.1.39 | THR1 [YHR025W] | 8973190
threonine synthase | H2O + O-phospho-L-homoserine => L-threonine + phosphate | cytoplasm | 4.2.3.1 | THR4 [YCR053W] | 8082795
L-threonine deaminase | L-threonine => 2-oxobutanoate + ammonium | cytoplasm | 4.3.1.17, 4.3.1.19 | CHA1 [YCL064C] | 1628804
threonine aldolase | L-threonine => acetaldehyde + L-glycine | cytoplasm | 4.1.2.48 | GLY1 [YEL046C] | 9151955
glycine hydroxymethyltransferase | L-serine + THF <=> 5,10-methylenetetrahydrofolate + H2O + L-glycine | cytoplasm | 2.1.2.1 | SHM2 [YLR058C] | 8852837
homoserine dehydrogenase (NADP) | H+ + L-aspartate 4-semialdehyde + NADPH => L-homoserine + NADP(+) | cytoplasm | 1.1.1.3 | HOM6 [YJR139C] | 8500624
L-allo-threonine dehydrogenase | L-allothreonine + NADP(+) <=> H+ + L-2-amino-3-oxobutanoate + NADPH | cytoplasm | 1.1.1.381 | ORA1 [YMR226C] | 12535615
glycine C-acetyltransferase | CoA + L-2-amino-3-oxobutanoate => acetyl-CoA + L-glycine | cytoplasm | - | - | 3086094
L-2-amino-3-oxobutanoate decarboxylation (spontaneous) | H+ + L-2-amino-3-oxobutanoate => aminoacetone + CO2 | cytoplasm | - | - | -
Aminoacetone:oxygen oxidoreductase(deaminating)(flavin-containing) | aminoacetone + H2O + oxygen => ammonium + hydrogen peroxide + methylglyoxal | cytoplasm | - | - | 3086094
L-serine dehydrogenase | L-serine + NADP(+) => H+ + L-alpha-formylglycine + NADPH | cytoplasm | 1.1.1.381 | ORA1 [YMR226C] | 12535615
glycine hydroxymethyltransferase | L-serine + THF <=> 5,10-methylenetetrahydrofolate + H2O + L-glycine | mitochondrion | 2.1.2.1 | SHM1 [YBR263W] | 22672422, 8852837
glycine cleavage system | L-glycine + NAD + THF => 5,10-methylenetetrahydrofolate + ammonium + CO2 + NADH | mitochondrion | 1.4.4.2, 1.8.1.4, 2.1.2.10 | GCV3 [YAL044C] and GCV1 [YDR019C] and LPD1 [YFL018C] and GCV2 [YMR189W] | -
glycine-cleavage complex (lipoamide) | dihydrolipoamide + NAD => H+ + lipoamide + NADH | mitochondrion | 1.2.4.2, 1.4.4.2, 1.8.1.4, 2.1.2.10, 2.3.1.61 | (GCV3 [YAL044C] and GCV1 [YDR019C] and LPD1 [YFL018C] and GCV2 [YMR189W]) or (KGD2 [YDR148C] and LPD1 [YFL018C] and KGD1 [YIL125W]) | -
L-allo-threonine aldolase | L-allothreonine => acetaldehyde + L-glycine | cytoplasm | 4.1.2.48 | GLY1 [YEL046C] | 9151955
L-threonine deaminase | L-threonine => 2-oxobutanoate + ammonium | mitochondrion | 4.3.1.19 | ILV1 [YER086W] | 3289762
phosphoglycerate dehydrogenase | 3-phosphonato-D-glycerate(3-) + NAD => 3-phospho-hydroxypyruvate + H+ + NADH | cytoplasm | 1.1.1.399, 1.1.1.95 | SER3 [YER081W] or SER33 [YIL074C] | 12525494
phosphoserine transaminase | 3-phospho-hydroxypyruvate + L-glutamate => 2-oxoglutarate + 3-phospho-serine | cytoplasm | 2.6.1.52 | SER1 [YOR184W] | 8017107
phosphoglycerate dehydrogenase | NAD + 2-hydroxyglutarate <=> 2-oxoglutarate + H+ + NADH | cytoplasm | 1.1.1.95 | SER33 [YIL074C] or SER3 [YER081W] | -
phosphoserine phosphatase (L-serine) | 3-phospho-serine + H2O => L-serine + phosphate | cytoplasm | 3.1.3.3 | SER2 [YGR208W] | 1326413
cystathionine beta-synthase | L-homocysteine + L-serine => H2O + L-cystathionine | cytoplasm | 4.2.1.22 | CYS4 [YGR155W] | 10766767
L-serine deaminase | L-serine => ammonium + pyruvate | cytoplasm | 4.3.1.17, 4.3.1.19 | CHA1 [YCL064C] | 2194168
acid phosphatase / phosphotransferase | H2O + O-phospho-L-threonine => L-threonine + phosphate | cytoplasm | 3.1.3.- | - | -
D-O-Phosphoserine phosphohydrolase | H2O + O-phosphonatooxy-D-serine(2-) <=> phosphate + D-Serine | cytoplasm | 3.1.3.3 | - | -

Genes: HOM3, HOM2, CYS4, GCV3, GCV1, LPD1, GCV2, SHM2, SHM1, KGD2, KGD1, HOM6, THR1, GLY1, ORA1, CHA1, ILV1, SER3, SER33, SER2, SER1, THR4

Subsystem: Glycine, serine and threonine metabolism